Pathway: Metabolic pathways - Desulfofustis limnaeus (part 6 of 6)
KEGG pathway dlm01100
Organism: Desulfofustis limnaeus (Prokaryotes > Bacteria > Thermodesulfobacteriota > Desulfofustis)
Genes are placed on KEGG's reference pathway by orthology. The organism may not use every step.

[Further reactions]
  UDP-N-acetylmuramoyl-L-alanyl-gamma-D-glutamyl-meso-2,6-diaminopimelate <=> UDP-N-acetylmuramoyl-L-alanyl-D-glutamyl-6-carboxy-L-lysyl-D-alanyl-D-alanine. ATP + UDP-N-acetylmuramoyl-L-alanyl-gamma-D-glutamyl-meso-2,6-diaminopimelate + D-Alanyl-D-alanine <=> ADP + Orthophosphate + UDP-N-acetylmuramoyl-L-alanyl-D-glutamyl-6-carboxy-L-lysyl-D-alanyl-D-alanine (R04617, EC 6.3.2.10). Catalysed by MurE/MurF fusion protein: murE.
  UDP-N-acetylmuramoyl-L-alanyl-D-glutamyl-6-carboxy-L-lysyl-D-alanyl-D-alanine <=> Undecaprenyl-diphospho-N-acetylmuramoyl-L-alanyl-D-glutamyl-meso-2,6-diaminopimeloyl-D-alanyl-D-alanine. UDP-N-acetylmuramoyl-L-alanyl-D-glutamyl-6-carboxy-L-lysyl-D-alanyl-D-alanine + di-trans,poly-cis-Undecaprenyl phosphate <=> UMP + Undecaprenyl-diphospho-N-acetylmuramoyl-L-alanyl-D-glutamyl-meso-2,6-diaminopimeloyl-D-alanyl-D-alanine (R05630, EC 2.7.8.13). Catalysed by phospho-N-acetylmuramoyl-pentapeptide-transferase: mraY (DPPLL_07240).
  Undecaprenyl-diphospho-N-acetylmuramoyl-L-alanyl-D-glutamyl-meso-2,6-diaminopimeloyl-D-alanyl-D-alanine <=> Undecaprenyl-diphospho-N-acetylmuramoyl-(N-acetylglucosamine)-L-alanyl-D-glutamyl-meso-2,6-diaminopimeloyl-D-alanyl-D-alanine. Undecaprenyl-diphospho-N-acetylmuramoyl-L-alanyl-D-glutamyl-meso-2,6-diaminopimeloyl-D-alanyl-D-alanine + UDP-N-acetyl-alpha-D-glucosamine <=> Undecaprenyl-diphospho-N-acetylmuramoyl-(N-acetylglucosamine)-L-alanyl-D-glutamyl-meso-2,6-diaminopimeloyl-D-alanyl-D-alanine + UDP (R05032, EC 2.4.1.227). Catalysed by UDP-N-acetylglucosamine--N-acetylmuramyl-(pentapeptide) pyrophosphoryl-undecaprenol N-acetylglucosamine transferase: murG (DPPLL_07260).
  UDP-glucose <=> Sucrose. UDP-glucose + D-Fructose <=> UDP + Sucrose (R00806, EC 2.4.1.13). Catalysed by sucrose synthase: DPPLL_17640.
  O-Succinyl-L-homoserine <=> 2-Oxobutanoate. O-Succinyl-L-homoserine + H2O <=> 2-Oxobutanoate + Succinate + Ammonia (R00999, EC 2.5.1.48). Catalysed by cystathionine gamma-synthase: DPPLL_08540.
  O-Succinyl-L-homoserine <=> L-Homocysteine. O-Succinyl-L-homoserine + Hydrogen sulfide <=> L-Homocysteine + Succinate (R01288, EC 2.5.1.48). Catalysed by cystathionine gamma-synthase: DPPLL_08540.
  3-Indoleacetonitrile <=> Indole-3-acetate. 3-Indoleacetonitrile + 2 H2O <=> Indole-3-acetate + Ammonia (R03093, EC 3.5.5.1). Catalysed by nitrilase: DPPLL_04100.
  Phenylacetyl-CoA <=> Phenylacetic acid. Phenylacetyl-CoA + H2O <=> Phenylacetic acid + CoA (R09840, EC 3.1.2.-). Catalysed by acyl-CoA thioesterase: DPPLL_27970.
  3-Hydroxyanthranilate <=> Cinnavalininate. 2 3-Hydroxyanthranilate + 4 Oxygen <=> Cinnavalininate + 2 Superoxide + 2 Hydrogen peroxide + 2 H+ (R02670, EC 1.11.1.21). Catalysed by catalase-peroxidase: katG.
  Nicotinate D-ribonucleotide <=> Nicotinate. Nicotinate D-ribonucleotide + Diphosphate + ADP + Orthophosphate <=> Nicotinate + 5-Phospho-alpha-D-ribose 1-diphosphate + ATP + H2O + H+ (R01724, EC 6.3.4.21). Catalysed by nicotinate phosphoribosyltransferase: DPPLL_33800.
  Nicotinate <=> Nicotinamide. Nicotinamide + H2O <=> Nicotinate + Ammonia (R01268, EC 3.5.1.19). Catalysed by nicotinamidase/pyrazinamidase: pncA (DPPLL_33790).
  Nicotinate D-ribonucleotide <=> Deamino-NAD+. Deamino-NAD+ + H2O <=> AMP + Nicotinate D-ribonucleotide (R03004, EC 3.6.1.22). Catalysed by NAD+ diphosphatase: DPPLL_08180.
  Nicotinate D-ribonucleotide <=> Nicotinate D-ribonucleoside. Nicotinate D-ribonucleotide + H2O <=> Nicotinate D-ribonucleoside + Orthophosphate (R03346, EC 3.1.3.5). Catalysed by 5'/3'-nucleotidase: surE.
  Nicotinate D-ribonucleoside <=> Nicotinate. Nicotinate D-ribonucleoside + Orthophosphate <=> Nicotinate + alpha-D-Ribose 1-phosphate + H+ (R02295, EC 2.4.2.1). Catalysed by purine-nucleoside phosphorylase: DPPLL_21620.
  NAD+ <=> NADP+. ATP + NAD+ <=> ADP + NADP+ (R00104, EC 2.7.1.23). Catalysed by NAD+ kinase: nadK (DPPLL_14290).
  NAD+ <=> Nicotinamide. NAD+ + Histone N6-acetyl-L-lysine + H2O <=> Nicotinamide + Histone-L-lysine + O-Acetyl-ADP-ribose + H+ (R10633, EC 2.3.1.286). Catalysed by NAD-dependent protein deacetylase/lipoamidase: DPPLL_08080.
  NAD+ <=> Nicotinamide. NAD+ + Protein N6-acetyl-L-lysine + H2O <=> Nicotinamide + Protein lysine + O-Acetyl-ADP-ribose + H+ (R10634, EC 2.3.1.286). Catalysed by NAD-dependent protein deacetylase/lipoamidase: DPPLL_08080.
  dGDP <=> dGTP. dGTP + Pyruvate <=> dGDP + Phosphoenolpyruvate (R01858, EC 2.7.1.40). Catalysed by pyruvate kinase: DPPLL_25070, DPPLL_32840.
  dGDP <=> dGMP. ATP + dGMP <=> ADP + dGDP (R02090, EC 2.7.4.8). Catalysed by guanylate kinase: gmk.
  dCDP <=> dCMP. ATP + dCMP <=> ADP + dCDP (R01665, EC 2.7.4.25). Catalysed by CMP/dCMP kinase: cmk.
  L-Alanine <=> Pyruvate. L-Alanine + NAD+ + H2O <=> Pyruvate + Ammonia + NADH + H+ (R00396, EC 1.4.1.1). Catalysed by alanine dehydrogenase: ald (DPPLL_30400).
  L-Alanine <=> D-Alanine (R00401, EC 5.1.1.1). Catalysed by alanine racemase: DPPLL_19310.
  Formylmethanofuran <=> Formate. Formylmethanofuran + H2O <=> Formate + Methanofuran (R08060, EC 1.2.7.12). Catalysed by formylmethanofuran dehydrogenase subunit E: DPPLL_08550.
  Formate <=> CO2. Formate + NAD+ <=> H+ + CO2 + NADH (R00519, EC 1.17.1.9). Catalysed by formate dehydrogenase major subunit: fdhA (DPPLL_23360), DPPLL_33780; formate dehydrogenase iron-sulfur subunit: DPPLL_09440, DPPLL_23370, DPPLL_33770; formate dehydrogenase subunit gamma: fdoI_1 (DPPLL_23380), fdoI_2 (DPPLL_33760).
  Formate <=> CO2. Formate + Coenzyme F420 <=> CO2 + Reduced coenzyme F420 (R10797, EC 1.17.98.3). Catalysed by formate dehydrogenase (coenzyme F420) beta subunit: hdrD; formate dehydrogenase (coenzyme F420) alpha subunit: DPPLL_12850, DPPLL_25480.
  L-Arginine <=> D-Arginine (R00567, EC 5.1.1.10). Catalysed by amino-acid racemase: DPPLL_26100.
  Indole <=> L-Tryptophan. L-Serine + Indole <=> L-Tryptophan + H2O (R00674, EC 4.2.1.20). Catalysed by tryptophan synthase alpha chain: trpA; tryptophan synthase beta chain: trpB1; tryptophan synthase beta chain: trpB.
  Pyridoxal phosphate <=> Pyridoxamine phosphate. Pyridoxamine phosphate + H2O + Oxygen <=> Pyridoxal phosphate + Ammonia + Hydrogen peroxide (R00277, EC 1.4.3.5). Catalysed by pyridoxamine 5'-phosphate oxidase: pdxH.
  O-Phospho-L-serine <=> L-Cysteine. O-Phospho-L-serine + Hydrogen sulfide <=> L-Cysteine + Orthophosphate (R07274, EC 2.5.1.47). Catalysed by cysteine synthase: DPPLL_09130.
  dTTP <=> dTMP. dTTP + H2O <=> dTMP + Diphosphate (R11323, EC 3.6.1.-). Catalysed by nucleoside triphosphate pyrophosphatase: DPPLL_21800.
  Thymidine <=> dTMP. dTMP + H2O <=> Thymidine + Orthophosphate (R01569, EC 3.1.3.5). Catalysed by 5'/3'-nucleotidase: surE.
  7,8-Diaminononanoate <=> 8-Amino-7-(carboxyamino)nonanoate. 7,8-Diaminononanoate + CO2 <=> 8-Amino-7-(carboxyamino)nonanoate (R12933, EC 6.3.3.3). Catalysed by dethiobiotin synthetase: bioD.
  3-Hydroxypimeloyl-CoA <=> 3-Oxopimeloyl-CoA. 3-Hydroxypimeloyl-CoA + NAD+ <=> 3-Oxopimeloyl-CoA + NADH + H+ (R05305, EC 1.1.1.35). Catalysed by 3-hydroxyacyl-CoA dehydrogenase: DPPLL_26820.
  3-Oxopimeloyl-CoA <=> Glutaryl-CoA. 3-Oxopimeloyl-CoA + CoA <=> Glutaryl-CoA + Acetyl-CoA (R05586, EC 2.3.1.16). Catalysed by acetyl-CoA acyltransferase: DPPLL_26810.
  Biotin <=> Biotinyl-5'-AMP. ATP + Biotin <=> Diphosphate + Biotinyl-5'-AMP (R01074, EC 6.3.4.15). Catalysed by BirA family transcriptional regulator, biotin operon repressor / biotin---[acetyl-CoA-carboxylase] ligase: DPPLL_01130, DPPLL_24120.
  Biotinyl-5'-AMP <=> Holo-[carboxylase]. Biotinyl-5'-AMP + Apo-[carboxylase] <=> AMP + Holo-[carboxylase] (R05145, EC 6.3.4.15). Catalysed by BirA family transcriptional regulator, biotin operon repressor / biotin---[acetyl-CoA-carboxylase] ligase: DPPLL_01130, DPPLL_24120.
  Allantoate <=> (S)-Ureidoglycine. Allantoate + H2O <=> (S)-Ureidoglycine + Ammonia + CO2 (R02423, EC 3.5.3.9). Catalysed by allantoate deiminase: DPPLL_05520.
  (S)-Ureidoglycine <=> (S)-Ureidoglycolate. (S)-Ureidoglycine + H2O <=> (S)-Ureidoglycolate + Ammonia (R05554, EC 3.5.3.26). Catalysed by (S)-ureidoglycine aminohydrolase: DPPLL_05540.
  (S)-Ureidoglycolate <=> Urea. (S)-Ureidoglycolate <=> Glyoxylate + Urea (R00776, EC 4.3.2.3). Catalysed by ureidoglycolate lyase: DPPLL_23120.
  HCO3- <=> CO2. HCO3- + H+ <=> CO2 + H2O (R10092, EC 4.2.1.1). Catalysed by carbonic anhydrase: ecaB (DPPLL_25280); carbonic anhydrase: DPPLL_34800.
  Maltose <=> D-Glucose. Amylose + n D-Glucose <=> n Maltose (R05196, EC 2.4.1.25). Catalysed by 4-alpha-glucanotransferase: DPPLL_13980.
  S-Adenosyl-L-homocysteine <=> S-Inosyl-L-homocysteine. S-Adenosyl-L-homocysteine + H2O <=> S-Inosyl-L-homocysteine + Ammonia (R00193, EC 3.5.4.28). Catalysed by 5-methylthioadenosine/S-adenosylhomocysteine deaminase: DPPLL_00910, mtaD.
  Tetrahydrobiopterin <=> 7,8-Dihydrobiopterin. Tetrahydrobiopterin + NADP+ <=> 7,8-Dihydrobiopterin + NADPH + H+ (R11765, EC 1.5.1.3). Catalysed by dihydrofolate reductase: folA.
  Reduced FMN <=> Prenylated FMNH2. Dimethylallyl phosphate + Reduced FMN <=> Prenylated FMNH2 + Orthophosphate (R11225, EC 2.5.1.129). Catalysed by flavin prenyltransferase: ubiX.
  5-Oxoproline <=> L-Glutamate. ATP + 5-Oxoproline + 2 H2O <=> ADP + Orthophosphate + L-Glutamate (R00251, EC 3.5.2.9). Catalysed by 5-oxoprolinase (ATP-hydrolysing): oplaH (DPPLL_29540).
  Propanoate <=> Propanoyl-CoA. ATP + Propanoate + CoA <=> ADP + Orthophosphate + Propanoyl-CoA (R00920, EC 6.2.1.13). Catalysed by acetate---CoA ligase (ADP-forming): DPPLL_19550, DPPLL_25610.
  Propanoate <=> Propanoyl-CoA. ATP + Propanoate + CoA <=> AMP + Diphosphate + Propanoyl-CoA (R00925, EC 6.2.1.1, 6.2.1.17). Catalysed by acetyl-CoA synthetase: acsA_1, acs_1, acsA_2; propionyl-CoA synthetase: acs_2 (DPPLL_38370).
  Propanoate <=> Propanoyl phosphate. ATP + Propanoate <=> ADP + Propanoyl phosphate (R01353, EC 2.7.2.1). Catalysed by acetate kinase: ackA.
  D-Tagatose 6-phosphate <=> D-Tagatose 1,6-bisphosphate. D-Tagatose 6-phosphate + ATP <=> D-Tagatose 1,6-bisphosphate + ADP (R03236, EC 2.7.1.11). Catalysed by ATP-dependent phosphofructokinase / diphosphate-dependent phosphofructokinase: DPPLL_20800, pfk-1.
  myo-Inositol 4-phosphate <=> myo-Inositol. myo-Inositol 4-phosphate + H2O <=> myo-Inositol + Orthophosphate (R01186, EC 3.1.3.25). Catalysed by myo-inositol-1(or 4)-monophosphatase: suhB.
  Agmatine <=> N1-[(S)-3-amino-3-carboxypropyl]agmatine. N1-[(S)-3-amino-3-carboxypropyl]agmatine + NADP+ + H2O <=> Agmatine + L-Aspartate 4-semialdehyde + NADPH + H+ (R13291, EC 1.5.1.55). Catalysed by carboxyaminopropylagmatine dehydrogenase: lys1 (DPPLL_34030).
  N1-[(S)-3-amino-3-carboxypropyl]agmatine <=> N1-(3-Aminopropyl)agmatine. N1-[(S)-3-amino-3-carboxypropyl]agmatine <=> N1-(3-Aminopropyl)agmatine + CO2 (R13284, EC 4.1.1.127). Catalysed by carboxyaminopropylagmatine decarboxylase: nspC (DPPLL_34040).
  N1-(3-Aminopropyl)agmatine <=> Spermidine. N1-(3-Aminopropyl)agmatine + H2O <=> Spermidine + Urea (R10347, EC 3.5.3.24). Catalysed by N1-aminopropylagmatine ureohydrolase: DPPLL_34050.
  L-Glutamate 5-semialdehyde <=> L-Glutamate. L-Glutamate 5-semialdehyde + NAD+ + H2O <=> L-Glutamate + NADH + H+ (R00245, EC 1.2.1.88). Catalysed by 1-pyrroline-5-carboxylate dehydrogenase: pruA.
  3'-Phosphoadenylyl sulfate <=> Adenylyl sulfate. 3'-Phosphoadenylyl sulfate + H2O <=> Adenylyl sulfate + Orthophosphate (R00508, EC 3.1.3.7). Catalysed by bifunctional oligoribonuclease and PAP phosphatase NrnA: DPPLL_21530.
  sn-Glycerol 3-phosphate <=> Glycerone phosphate. sn-Glycerol 3-phosphate + NAD+ <=> Glycerone phosphate + NADH + H+ (R00842, EC 1.1.1.94). Catalysed by glycerol-3-phosphate dehydrogenase (NAD(P)+): gpsA (DPPLL_34550).
  sn-Glycerol 3-phosphate <=> Glycerone phosphate. sn-Glycerol 3-phosphate + NADP+ <=> Glycerone phosphate + NADPH + H+ (R00844, EC 1.1.1.94). Catalysed by glycerol-3-phosphate dehydrogenase (NAD(P)+): gpsA.
  sn-Glycerol 3-phosphate <=> Glycerone phosphate. sn-Glycerol 3-phosphate + FAD <=> Glycerone phosphate + FADH2 (R00848, EC 1.1.5.3). Catalysed by glycerol-3-phosphate dehydrogenase: glpA (DPPLL_36920).
  sn-Glycerol 3-phosphate <=> 1-Acyl-sn-glycerol 3-phosphate. Acyl phosphate + sn-Glycerol 3-phosphate <=> 1-Acyl-sn-glycerol 3-phosphate + Orthophosphate (R12241, EC 2.3.1.275). Catalysed by acyl phosphate:glycerol-3-phosphate acyltransferase: plsY (DPPLL_31620).
  1-Organyl-2-lyso-sn-glycero-3-phosphocholine <=> 1-Radyl-2-acyl-sn-glycero-3-phosphocholine. 1-Radyl-2-acyl-sn-glycero-3-phosphocholine + H2O <=> 1-Organyl-2-lyso-sn-glycero-3-phosphocholine + Carboxylate (R07387, EC 3.1.1.4). Catalysed by phospholipase A1/A2: pldA.
  1,2-Diacyl-sn-glycerol <=> Phosphatidate. ATP + 1,2-Diacyl-sn-glycerol <=> ADP + Phosphatidate (R02240, EC 2.7.1.107). Catalysed by diacylglycerol kinase (ATP): DPPLL_02430, DPPLL_21020.
  4-Deoxy-L-threo-hex-4-enopyranuronate <=> 5-Dehydro-4-deoxy-D-glucuronate (R13196, EC 4.2.99.25). Catalysed by unsaturated pyranuronate lyase: DPPLL_21090.
  CDP-diacylglycerol <=> Phosphatidylglycerophosphate. CDP-diacylglycerol + sn-Glycerol 3-phosphate <=> CMP + Phosphatidylglycerophosphate (R01801, EC 2.7.8.5). Catalysed by CDP-diacylglycerol---glycerol-3-phosphate 3-phosphatidyltransferase: pgsA (DPPLL_35440).
  Cardiolipin <=> Phosphatidylglycerol. 2 Phosphatidylglycerol <=> Cardiolipin + Glycerol (R07390, EC 2.7.8.-). Catalysed by cardiolipin synthase A/B: clsA (DPPLL_19240).
  D-Glucose 6-phosphate <=> D-Glucose. ATP + D-Glucose <=> ADP + D-Glucose 6-phosphate (R00299, EC 2.7.1.2). Catalysed by glucokinase: glk.
  D-Glucose 6-phosphate <=> D-Fructose 6-phosphate (R00771, EC 5.3.1.9). Catalysed by glucose-6-phosphate isomerase: pgi.
  Glutathione <=> Cys-Gly. Glutathione + H2O <=> Cys-Gly + L-Glutamate (R00494, EC 3.4.19.13). Catalysed by gamma-glutamyltranspeptidase / glutathione hydrolase: DPPLL_26950.
  Cys-Gly <=> Glycine + L-Cysteine. Cys-Gly + H2O <=> L-Cysteine + Glycine (R00899, EC 3.4.11.1, 3.4.11.2). Catalysed by leucyl aminopeptidase: pepA (DPPLL_16330); aminopeptidase N: pepN (DPPLL_15610).
  Glutathione <=> (5-L-Glutamyl)-L-amino acid. Glutathione + L-Amino acid <=> Cys-Gly + (5-L-Glutamyl)-L-amino acid (R01262, EC 2.3.2.2). Catalysed by gamma-glutamyltranspeptidase / glutathione hydrolase: DPPLL_26950.
  Glutathione <=> R-S-Glutathione. RX + Glutathione <=> Halide + R-S-Glutathione (R03522, EC 2.5.1.18). Catalysed by glutathione S-transferase: DPPLL_30320.
  R-S-Glutathione <=> R-S-Cysteinylglycine. R-S-Glutathione + H2O <=> R-S-Cysteinylglycine + L-Glutamate (R03916, EC 2.3.2.2). Catalysed by gamma-glutamyltranspeptidase / glutathione hydrolase: DPPLL_26950.
  R-S-Cysteinylglycine <=> S-Substituted L-cysteine. R-S-Cysteinylglycine + H2O <=> S-Substituted L-cysteine + Glycine (R04951, EC 3.4.11.1, 3.4.11.2). Catalysed by leucyl aminopeptidase: pepA; aminopeptidase N: pepN.
  Tetrathionate <=> Thiosulfate. Tetrathionate + 2 e- <=> 2 Thiosulfate (R10150). Catalysed by tetrathionate reductase subunit B: ttrB (DPPLL_06110).
  Nitroalkane <=> Nitrite. Ethylnitronate + Oxygen + Reduced FMN <=> Acetaldehyde + Nitrite + FMN + H2O (R00025, EC 1.13.12.16). Catalysed by nitronate monooxygenase: DPPLL_37450.
  (R)-Malate <=> Pyruvate. (R)-Malate + NAD+ <=> Pyruvate + CO2 + NADH + H+ (R00215, EC 1.1.1.83). Catalysed by tartrate dehydrogenase/decarboxylase / D-malate dehydrogenase: DPPLL_22870.
  Trithionate <=> HSO3-. Trithionate + HO- + NAD+ + 2 H2O <=> 3 HSO3- + NADH + H+ (R00295, EC 1.8.1.22). Catalysed by dissimilatory sulfite reductase alpha subunit: DPPLL_01100; dissimilatory sulfite reductase beta subunit: DPPLL_01110.
  Nitrile <=> Ammonia. Nitrile + 2 H2O <=> Carboxylate + Ammonia (R00540, EC 3.5.5.1). Catalysed by nitrilase: DPPLL_04100.
  ITP <=> IMP. ITP + H2O <=> IMP + Diphosphate (R00720, EC 3.6.1.66). Catalysed by XTP/dITP diphosphohydrolase: DPPLL_34560.
  ITP <=> IDP. ATP + IDP <=> ADP + ITP (R00722, EC 2.7.4.6). Catalysed by nucleoside-diphosphate kinase: ndk.
  Sucrose 6'-phosphate <=> UDP-glucose. UDP-glucose + D-Fructose 6-phosphate <=> UDP + Sucrose 6'-phosphate (R00766, EC 2.4.1.14). Catalysed by sucrose-phosphate synthase: sps (DPPLL_17650).
  D-Sorbitol <=> D-Fructose. D-Sorbitol + NAD+ <=> D-Fructose + NADH + H+ (R00875, EC 1.1.1.14). Catalysed by L-iditol 2-dehydrogenase: gutB.
  O-Acetyl-L-homoserine <=> L-Homocysteine. O-Acetyl-L-homoserine + Hydrogen sulfide <=> L-Homocysteine + Acetate (R01287, EC 2.5.1.49). Catalysed by O-acetylhomoserine (thiol)-lyase: DPPLL_09170.
  Acyl-[acyl-carrier protein] <=> trans-2,3-Dehydroacyl-[acyl-carrier protein]. Acyl-[acyl-carrier protein] + NADP+ <=> trans-2,3-Dehydroacyl-[acyl-carrier protein] + NADPH + H+ (R01404, EC 1.3.1.10, 1.3.1.104). Catalysed by enoyl-[acyl-carrier protein] reductase I: fabI; enoyl-[acyl-carrier protein] reductase III: fabL.
  Cob(I)alamin <=> Cobamide coenzyme. ATP + Cob(I)alamin <=> Triphosphate + Cobamide coenzyme (R01492, EC 2.5.1.17). Catalysed by cob(I)alamin adenosyltransferase: DPPLL_05920, btuR, cobA.
  Deoxycytidine <=> dCMP. dCMP + H2O <=> Deoxycytidine + Orthophosphate (R01664, EC 3.1.3.5). Catalysed by 5'/3'-nucleotidase: surE.
  Pyridoxal <=> Pyridoxamine. Pyridoxamine + H2O + Oxygen <=> Pyridoxal + Ammonia + Hydrogen peroxide (R01710, EC 1.4.3.5). Catalysed by pyridoxamine 5'-phosphate oxidase: pdxH.
  Pyridoxal <=> Pyridoxine. Pyridoxine + Oxygen <=> Pyridoxal + Hydrogen peroxide (R01711, EC 1.4.3.5). Catalysed by pyridoxamine 5'-phosphate oxidase: pdxH.
  (R)-S-Lactoylglutathione <=> (R)-Lactate. (R)-S-Lactoylglutathione + H2O <=> Glutathione + (R)-Lactate (R01736, EC 3.1.2.6). Catalysed by hydroxyacylglutathione hydrolase: DPPLL_12070, gloB (DPPLL_24720).
  O-Acetyl-L-homoserine <=> L-Homoserine. Acetyl-CoA + L-Homoserine <=> CoA + O-Acetyl-L-homoserine (R01776, EC 2.3.1.31). Catalysed by homoserine O-acetyltransferase/O-succinyltransferase: metX.
  O-Acetyl-L-homoserine <=> L-Homocysteine. O-Acetyl-L-homoserine + Thiosulfate + Thioredoxin + H+ <=> L-Homocysteine + Sulfite + Thioredoxin disulfide + Acetate (R02026). Catalysed by cystathionine gamma-synthase: DPPLL_08540; O-acetylhomoserine (thiol)-lyase: DPPLL_09170.
  Arachidonate <=> Phosphatidylcholine. Phosphatidylcholine + H2O <=> 1-Acyl-sn-glycero-3-phosphocholine + Arachidonate (R01317, EC 3.1.1.4). Catalysed by phospholipase A1/A2: pldA.
  Nicotinamide-beta-riboside <=> Nicotinamide. Nicotinamide-beta-riboside + Orthophosphate <=> Nicotinamide + alpha-D-Ribose 1-phosphate (R02294, EC 2.4.2.1). Catalysed by purine-nucleoside phosphorylase: DPPLL_21620.
  Nicotinamide-beta-riboside <=> Nicotinamide D-ribonucleotide. Nicotinamide D-ribonucleotide + H2O <=> Nicotinamide-beta-riboside + Orthophosphate (R02323, EC 3.1.3.5). Catalysed by 5'/3'-nucleotidase: surE.
  Nicotinamide D-ribonucleotide <=> NAD+. NAD+ + H2O <=> AMP + Nicotinamide D-ribonucleotide (R00103, EC 3.6.1.22). Catalysed by NAD+ diphosphatase: DPPLL_08180.
  Nicotinamide D-ribonucleotide <=> NAD+. ATP + Nicotinamide D-ribonucleotide <=> Diphosphate + NAD+ (R00137, EC 2.7.7.18). Catalysed by nicotinate-nucleotide adenylyltransferase: nadD.
  Deoxyuridine <=> dUMP. dUMP + H2O <=> Deoxyuridine + Orthophosphate (R02102, EC 3.1.3.5). Catalysed by 5'/3'-nucleotidase: surE.
  Deoxyuridine <=> Uracil. Deoxyuridine + Orthophosphate <=> Uracil + 2-Deoxy-D-ribose 1-phosphate (R02484, EC 2.4.2.1). Catalysed by purine-nucleoside phosphorylase: DPPLL_21620.
  (R)-S-Lactoylglutathione <=> Methylglyoxal. (R)-S-Lactoylglutathione <=> Glutathione + Methylglyoxal (R02530, EC 4.4.1.5). Catalysed by lactoylglutathione lyase: gloA (DPPLL_00570).
  beta-D-Fructose 6-phosphate <=> alpha-D-Glucose 6-phosphate. alpha-D-Glucose 6-phosphate <=> beta-D-Fructose 6-phosphate (R02740, EC 5.3.1.9). Catalysed by glucose-6-phosphate isomerase: pgi.
  3-Oxoacyl-[acyl-carrier protein] <=> (3R)-3-Hydroxyacyl-[acyl-carrier protein]. (3R)-3-Hydroxyacyl-[acyl-carrier protein] + NADP+ <=> 3-Oxoacyl-[acyl-carrier protein] + NADPH + H+ (R02767, EC 1.1.1.100). Catalysed by 3-oxoacyl-[acyl-carrier protein] reductase: fabG_1, DPPLL_10880, DPPLL_14130, fabG_2, DPPLL_25600.
  (3R)-3-Hydroxyacyl-[acyl-carrier protein] <=> trans-2,3-Dehydroacyl-[acyl-carrier protein]. (3R)-3-Hydroxyacyl-[acyl-carrier protein] <=> trans-2,3-Dehydroacyl-[acyl-carrier protein] + H2O (R10208, EC 4.2.1.59). Catalysed by 3-hydroxyacyl-[acyl-carrier-protein] dehydratase: fabZ, DPPLL_16220.
  UDP-N-acetylmuramoyl-L-alanine <=> UDP-N-acetylmuramoyl-L-alanyl-D-glutamate. ATP + UDP-N-acetylmuramoyl-L-alanine + D-Glutamate <=> ADP + Orthophosphate + UDP-N-acetylmuramoyl-L-alanyl-D-glutamate (R02783, EC 6.3.2.9). Catalysed by UDP-N-acetylmuramoylalanine--D-glutamate ligase: murD (DPPLL_07250).
  UDPMurNAc(oyl-L-Ala-D-gamma-Glu-L-Lys-D-Ala-D-Ala) <=> MurAc(oyl-L-Ala-D-gamma-Glu-L-Lys-D-Ala-D-Ala)-diphospho-undecaprenol. UDPMurNAc(oyl-L-Ala-D-gamma-Glu-L-Lys-D-Ala-D-Ala) + di-trans,poly-cis-Undecaprenyl phosphate <=> UMP + MurAc(oyl-L-Ala-D-gamma-Glu-L-Lys-D-Ala-D-Ala)-diphospho-undecaprenol (R05629, EC 2.7.8.13). Catalysed by phospho-N-acetylmuramoyl-pentapeptide-transferase: mraY.
  MurAc(oyl-L-Ala-D-gamma-Glu-L-Lys-D-Ala-D-Ala)-diphospho-undecaprenol <=> Undecaprenyl-diphospho-N-acetylmuramoyl-(N-acetylglucosamine)-L-alanyl-gamma-D-glutamyl-L-lysyl-D-alanyl-D-alanine. MurAc(oyl-L-Ala-D-gamma-Glu-L-Lys-D-Ala-D-Ala)-diphospho-undecaprenol + UDP-N-acetyl-alpha-D-glucosamine <=> Undecaprenyl-diphospho-N-acetylmuramoyl-(N-acetylglucosamine)-L-alanyl-gamma-D-glutamyl-L-lysyl-D-alanyl-D-alanine + UDP (R05662, EC 2.4.1.227). Catalysed by UDP-N-acetylglucosamine--N-acetylmuramyl-(pentapeptide) pyrophosphoryl-undecaprenol N-acetylglucosamine transferase: murG.
  XTP <=> Xanthosine 5'-phosphate. XTP + H2O <=> Xanthosine 5'-phosphate + Diphosphate (R02720, EC 3.6.1.66). Catalysed by XTP/dITP diphosphohydrolase: DPPLL_34560.
  Pantetheine <=> Pantetheine 4'-phosphate. ATP + Pantetheine <=> ADP + Pantetheine 4'-phosphate (R02971, EC 2.7.1.33). Catalysed by type III pantothenate kinase: coaX.
  Reduced coenzyme F420 <=> Coenzyme F420. Coenzyme F420 + Hydrogen <=> Reduced coenzyme F420 (R03025, EC 1.12.98.1). Catalysed by coenzyme F420 hydrogenase subunit delta: DPPLL_29050.
  UDP-N-acetylmuramoyl-L-alanine <=> UDP-N-acetylmuramate. ATP + UDP-N-acetylmuramate + L-Alanine <=> ADP + Orthophosphate + UDP-N-acetylmuramoyl-L-alanine (R03193, EC 6.3.2.8). Catalysed by UDP-N-acetylmuramate--alanine ligase: murC (DPPLL_07270).
  O-Acetyl-L-homoserine <=> L-Cystathionine. O-Acetyl-L-homoserine + L-Cysteine <=> L-Cystathionine + Acetate (R03217, EC 2.5.1.48). Catalysed by cystathionine gamma-synthase: DPPLL_08540.
  2-Carboxy-2,5-dihydro-5-oxofuran-2-acetate <=> 2-Oxo-2,3-dihydrofuran-5-acetate. 2-Carboxy-2,5-dihydro-5-oxofuran-2-acetate <=> 2-Oxo-2,3-dihydrofuran-5-acetate + CO2 (R03470, EC 4.1.1.44). Catalysed by 4-carboxymuconolactone decarboxylase: DPPLL_05850.
  3'-AMP <=> Adenosine. 3'-AMP + H2O <=> Adenosine + Orthophosphate (R01562, EC 3.1.3.6). Catalysed by 5'/3'-nucleotidase: surE.
  3'-UMP <=> Uridine. 3'-UMP + H2O <=> Uridine + Orthophosphate (R01877, EC 3.1.3.6). Catalysed by 5'/3'-nucleotidase: surE.
  Carbamate <=> Carbamoyl phosphate. ATP + Carbamate <=> ADP + Carbamoyl phosphate (R01395, EC 2.7.2.2, 6.3.5.5). Catalysed by carbamate kinase: DPPLL_23060; carbamoyl-phosphate synthase large subunit: DPPLL_04030, carB; carbamoyl-phosphate synthase small subunit: carA.
  D-Allose 6-phosphate <=> D-Allulose 6-phosphate (R09030, EC 5.3.1.6). Catalysed by ribose 5-phosphate isomerase B: rpiB.
  Hydrogen selenide <=> Selenophosphoric acid. ATP + Hydrogen selenide + H2O <=> AMP + Selenophosphoric acid + Orthophosphate (R03595, EC 2.7.9.3). Catalysed by selenide, water dikinase: selD_1 (DPPLL_02650).
  Selenophosphoric acid <=> L-Selenocysteinyl-tRNA(Sec). L-Seryl-tRNA(Sec) + Selenophosphoric acid <=> L-Selenocysteinyl-tRNA(Sec) + Orthophosphate (R08219, EC 2.9.1.1). Catalysed by L-seryl-tRNA(Ser) seleniumtransferase: selA (DPPLL_18210).
  Linoleate <=> Phosphatidylcholine. Phosphatidylcholine + H2O <=> 1-Acyl-sn-glycero-3-phosphocholine + Linoleate (R07064, EC 3.1.1.4). Catalysed by phospholipase A1/A2: pldA.
  Glutaminyl-tRNA <=> L-Glutamine. ATP + L-Glutamine + tRNA(Gln) <=> AMP + Diphosphate + Glutaminyl-tRNA (R03652, EC 6.1.1.18). Catalysed by glutaminyl-tRNA synthetase: glnS (DPPLL_19060).
  Phylloquinone <=> Phylloquinol. Phylloquinone + NADH + H+ <=> Phylloquinol + NAD+ (R03816, EC 1.6.5.2). Catalysed by NAD(P)H dehydrogenase (quinone): DPPLL_09720.
  Glutaminyl-tRNA <=> L-Glutamyl-tRNA(Gln). Glutaminyl-tRNA + L-Glutamate + Orthophosphate + ADP <=> L-Glutamyl-tRNA(Gln) + L-Glutamine + ATP + H2O (R03905, EC 6.3.5.7). Catalysed by aspartyl-tRNA(Asn)/glutamyl-tRNA(Gln) amidotransferase subunit A: gatA (DPPLL_34430); aspartyl-tRNA(Asn)/glutamyl-tRNA(Gln) amidotransferase subunit B: gatB (DPPLL_34650); aspartyl-tRNA(Asn)/glutamyl-tRNA(Gln) amidotransferase subunit C: gatC (DPPLL_34440).
  3'-CMP <=> Cytidine. 3'-CMP + H2O <=> Cytidine + Orthophosphate (R02370, EC 3.1.3.6). Catalysed by 5'/3'-nucleotidase: surE.
  2-Methylbut-2-enoyl-CoA <=> (S)-2-Methylbutanoyl-CoA. (S)-2-Methylbutanoyl-CoA + Acceptor <=> 2-Methylbut-2-enoyl-CoA + Reduced acceptor (R03172, EC 1.3.8.1). Catalysed by butyryl-CoA dehydrogenase: DPPLL_33140, DPPLL_33250.
  L-Selenocysteine <=> L-Selenocystathionine. O-Phosphorylhomoserine + L-Selenocysteine <=> L-Selenocystathionine + Orthophosphate (R04944, EC 2.5.1.48). Catalysed by cystathionine gamma-synthase: DPPLL_08540.
  L-Selenomethionine <=> Selenomethionyl-tRNA(Met). ATP + L-Selenomethionine + tRNA(Met) <=> AMP + Diphosphate + Selenomethionyl-tRNA(Met) (R04773, EC 6.1.1.10). Catalysed by methionyl-tRNA synthetase: metG (DPPLL_00960).
  L-Selenocysteine <=> L-Selenocystathionine. O-Succinyl-L-homoserine + L-Selenocysteine <=> L-Selenocystathionine + Succinate (R04946, EC 2.5.1.48). Catalysed by cystathionine gamma-synthase: DPPLL_08540.
  Guanosine 3'-phosphate <=> Guanosine. Guanosine 3'-phosphate + H2O <=> Guanosine + Orthophosphate (R02148, EC 3.1.3.6). Catalysed by 5'/3'-nucleotidase: surE.
  Cobalt-precorrin 3 <=> Cobalt-precorrin 4. Cobalt-precorrin 3 + S-Adenosyl-L-methionine <=> Cobalt-precorrin 4 + S-Adenosyl-L-homocysteine (R05809, EC 2.1.1.131). Catalysed by precorrin-3B C17-methyltransferase / cobalt-factor III methyltransferase: DPPLL_15160.
  L-Allothreonine <=> Glycine. L-Allothreonine <=> Glycine + Acetaldehyde (R06171, EC 4.1.2.48). Catalysed by threonine aldolase: ltaE, ltaA.
  (R,R)-Tartaric acid <=> 2-Hydroxy-3-oxosuccinate. (R,R)-Tartaric acid + NAD+ <=> 2-Hydroxy-3-oxosuccinate + NADH + H+ (R06180, EC 1.1.1.93). Catalysed by tartrate dehydrogenase/decarboxylase / D-malate dehydrogenase: DPPLL_22870.
  1-(1-Alkenyl)-sn-glycero-3-phosphoethanolamine <=> O-1-Alk-1-enyl-2-acyl-sn-glycero-3-phosphoethanolamine. O-1-Alk-1-enyl-2-acyl-sn-glycero-3-phosphoethanolamine + H2O <=> 1-(1-Alkenyl)-sn-glycero-3-phosphoethanolamine + Carboxylate (R07379, EC 3.1.1.4). Catalysed by phospholipase A1/A2: pldA.
  (S)-2-Aminobutanoate <=> 2-Oxobutanoate. (S)-2-Aminobutanoate + 2-Oxoglutarate <=> 2-Oxobutanoate + L-Glutamate (R10991, EC 2.6.1.42). Catalysed by branched-chain amino acid aminotransferase: ilvE_1, ilvE_2.
  (S)-2-Aminobutanoate <=> gamma-L-Glutamyl-L-2-aminobutyrate. ATP + L-Glutamate + (S)-2-Aminobutanoate <=> ADP + Orthophosphate + gamma-L-Glutamyl-L-2-aminobutyrate (R10993, EC 6.3.2.2). Catalysed by glutamate---cysteine ligase: gshA.
  gamma-L-Glutamyl-L-2-aminobutyrate <=> Ophthalmate. ATP + gamma-L-Glutamyl-L-2-aminobutyrate + Glycine <=> ADP + Orthophosphate + Ophthalmate (R10994, EC 6.3.2.3). Catalysed by glutathione synthase: gshB.
  H. pylori KDO2-lipid IVA <=> Stearoyl-KDO2-lipid IVA. Octadecanoyl-[acyl-carrier protein] + H. pylori KDO2-lipid IVA <=> Stearoyl-KDO2-lipid IVA + Acyl-carrier protein (R12193, EC 2.3.1.-). Catalysed by Kdo2-lipid IVA lauroyltransferase/acyltransferase: DPPLL_14430.
  Acyl-[acyl-carrier protein] <=> Acyl phosphate. Acyl-[acyl-carrier protein] + Orthophosphate <=> Acyl phosphate + Acyl-carrier protein (R12240, EC 2.3.1.274). Catalysed by phosphate acyltransferase: plsX (DPPLL_10830).
  Acyl-[acyl-carrier protein] + Malonyl-[acyl-carrier protein] <=> 3-Oxoacyl-[acyl-carrier protein] + CO2 + Acyl-carrier protein (R02768, EC 2.3.1.179, 2.3.1.41). Catalysed by 3-oxoacyl-[acyl-carrier-protein] synthase I: DPPLL_06610; 3-oxoacyl-[acyl-carrier-protein] synthase II: fabF-2, DPPLL_06550, DPPLL_06730, DPPLL_10900, fabF.

[Other genes on the map]
  atpB (DPPLL_01320): ATP synthase subunit a [K02108]
  DPPLL_01510: hypothetical protein [K02109]
  atpF (DPPLL_01520): ATP synthase subunit b [K02109]
  DPPLL_01330: hypothetical protein [K02110]
  atpA (DPPLL_01540): ATP synthase subunit alpha [K02111; EC 7.1.2.2, 7.2.2.1]
  atpD (DPPLL_01560): ATP synthase subunit beta [K02112; EC 7.1.2.2, 7.2.2.1]
  atpH (DPPLL_01530): ATP synthase subunit delta [K02113]
  atpC (DPPLL_01570): ATP synthase epsilon chain [K02114]
  atpG (DPPLL_01550): ATP synthase gamma chain [K02115]
  DPPLL_11670: cytochrome c oxidase subunit 1 [K02274; EC 7.1.1.9]
  DPPLL_11700: hypothetical protein [K02275; EC 7.1.1.9]
  DPPLL_11680: cytochrome oxidase subunit III [K02276; EC 7.1.1.9]
  DPPLL_11690: hypothetical protein [K02277; EC 7.1.1.9]
  mrcB (DPPLL_29130): penicillin-binding protein 1B [K05365; EC 2.4.99.28, 3.4.16.4]
  mrdA (DPPLL_04520): penicillin-binding protein 2 [K05515; EC 3.4.16.4]
  DPPLL_10510: serine-type D-Ala-D-Ala carboxypeptidase [K07259; EC 3.4.16.4, 3.4.21.-]
  DPPLL_07220: hypothetical protein [K08384]
  DPPLL_31110: hypothetical protein [K28013; EC 4.3.1.12]

[Modules complete in this genome]
  Lysine biosynthesis, DAP aminotransferase pathway, aspartate => lysine (M00527)
  Valine/isoleucine biosynthesis, pyruvate => valine / 2-oxobutanoate => isoleucine (M00019)
  Cysteine biosynthesis, serine => cysteine (M00021)
  Shikimate pathway, phosphoenolpyruvate + erythrose-4P => chorismate (M00022)
  Tryptophan biosynthesis, chorismate => tryptophan (M00023)
  Ornithine biosynthesis, glutamate => ornithine (M00028)
  Adenine ribonucleotide biosynthesis, IMP => ADP,ATP (M00049)
  Guanine ribonucleotide biosynthesis, IMP => GDP,GTP (M00050)
  Pyrimidine ribonucleotide biosynthesis, UMP => UDP/UTP,CDP/CTP (M00052)
  beta-Oxidation, acyl-CoA synthesis (M00086)
  CMP-KDO biosynthesis, ribulose-5P => CMP-KDO (M00063)
  C1-unit interconversion, prokaryotes (M00140)
  Histidine degradation, histidine => N-formiminoglutamate => glutamate (M00045)
  NADH:quinone oxidoreductase, prokaryotes (M00144)
  Citrate cycle, second carbon oxidation, 2-oxoglutarate => oxaloacetate (M00011)
  Glycolysis, core module involving three-carbon compounds (M00002)
  Gluconeogenesis, oxaloacetate => fructose-6P (M00003)
  PRPP biosynthesis, ribose-5P => PRPP (M00005)
  Pentose phosphate pathway, oxidative phase, glucose-6P => ribulose-5P (M00006)
  Glycolysis (Embden-Meyerhof pathway), glucose => pyruvate (M00001)
  Glutathione biosynthesis, glutamate => glutathione (M00118)
  Proline biosynthesis, glutamate => proline (M00015)
  Coenzyme A biosynthesis, pantothenate => CoA (M00120)
  Cobalamin biosynthesis, cobyrinate a,c-diamide => cobalamin (M00122)
  Biotin biosynthesis, pimeloyl-ACP/CoA => biotin (M00123)
  Cytochrome c oxidase, prokaryotes (M00155)
  UDP-Glc biosynthesis, Glc => UDP-Glc (M00549)
  Glycine cleavage system (M00621)
  Dissimilatory nitrate reduction, nitrate => ammonia (M00530)
  Pimeloyl-ACP biosynthesis, BioC-BioH pathway, malonyl-ACP => pimeloyl-ACP (M00572)
  F-type ATPase, prokaryotes and chloroplasts (M00157)
  Phosphate acetyltransferase-acetate kinase pathway, acetyl-CoA => acetate (M00579)
  Leucine biosynthesis, 2-oxoisovalerate => 2-oxoisocaproate (M00432)
  Fatty acid biosynthesis, elongation (M00083)
  Dissimilatory sulfate reduction, sulfate => H2S (M00596)
  Pyruvate oxidation, pyruvate => acetyl-CoA (M00307)
  Phosphatidylethanolamine (PE) biosynthesis, PA => PS => PE (M00093)
  CAM (Crassulacean acid metabolism), light (M00169)
  Arginine biosynthesis, ornithine => arginine (M00844)
  dTDP-L-Rha biosynthesis, Glc-1P => dTDP-L-Rha (M00793)
  Glycogen biosynthesis, glucose-1P => glycogen/starch (M00854)
  Proline degradation, proline => glutamate (M00970)
  UDP-GlcNAc biosynthesis, prokaryotes, Fru-6P => UDP-GlcNAc (M00909)
  Thiamine salvage pathway, HMP/HET => TMP (M00899)
  UDP-MurNAc biosynthesis, Fru-6P => UDP-MurNAc (M00995)
  GDP-L-Fuc biosynthesis, GDP-Man => GDP-L-Fuc (M01016)
  UDP-GlcA/GalA biosynthesis, UDP-Glc => UDP-GlcA => UDP-GalA (M00999)
  GDP-Man biosynthesis, Fru-6P => GDP-Man (M01000)
